One subsystem of SRR9220080.asm1 (Gibbons-Lab/2021_microbiome_course_data), a genome-scale metabolic model of an organism or community that the file does not name: 27 reactions and 15 genes.
The model file names no subsystems; reactions are grouped by the subsystem or pathway that their identifiers have in BiGG, VMH, KEGG or MetaCyc, so a group may be only a fragment of its pathway.

reaction | equation | compartment | EC | gene rule | PMID
Acireductone dioxygenase | 1,2-Dihydroxy-5-(methylthio)pent-1-en-3-one + O2 → 4-Methylthio-2-oxobutanoate + Formate + H+ | cytosol | 1.13.11.54 | - | -
Methionine transaminase | 4-Methylthio-2-oxobutanoate + L-Glutamate ⇌ 2-Oxoglutarate + H+ + L-Methionine | cytosol | 2.6.1.5, 2.6.1.57 | k141_55_13 | -
Methionine adenosyltransferase | ATP + H2O + L-Methionine → S-Adenosyl-L-methionine + Phosphate + Diphosphate | cytosol | 2.5.1.6 | k141_16_86 | -
Cytosine 5 methyltransferase | S-Adenosyl-L-methionine + Cytosine ⇌ 5-Methylcytosine + S-Adenosyl-L-homocysteine + H+ | cytosol | 2.1.1.37 | - | -
S-adenosylhomocysteine nucleosidase | S-Adenosyl-L-homocysteine + H2O → Adenine + S-Ribosyl-L-homocysteine | cytosol | 3.2.2.9 | k141_80_173 | -
S-ribosylhomocysteine cleavage enzyme | S-Ribosyl-L-homocysteine → 4,5-dihydroxy-2,3-pentanedione + L-Homocysteine | cytosol | 4.4.1.21 | k141_16_20 | -
Cystathionine beta synthase | L-Homocysteine + L-Serine → L-Cystathionine + H2O | cytosol | 4.2.1.22 | k141_16_16 | -
Cystathionine g lyase | L-Cystathionine + H2O → 2-Oxobutanoate + L-Cysteine + Ammonium | cytosol | 4.4.1.1 | k141_16_17 or k141_78_1 | -
Metb1 (rev) | O Acetyl L homoserine + L-Cysteine ⇌ Acetate + L-Cystathionine + H+ | cytosol | 2.5.1.48 | k141_16_17 or k141_16_40 | -
HCYSS2 | Acetate + H+ + L-Homocysteine + Sulfite + Oxidized thioredoxin → O Acetyl L homoserine + Reduced thioredoxin + Thiosulfate | cytosol | - | k141_16_155 | -
O acetylhomoserine  thiol  lyase | O Acetyl L homoserine + Methanethiol → Acetate + H+ + L-Methionine | cytosol | 2.5.1.49 | k141_16_155 or (k141_16_16 and k141_78_1) | -
Methionine g lyase | H2O + L-Methionine → 2-Oxobutanoate + Methanethiol + Ammonium | cytosol | 4.4.1.11 | k141_16_155 or k141_16_17 | -
MS_1 | L-Homocysteine + 5 Methyltetrahydropteroyltri L glutamate C25H36N8O12 ⇌ Tetrahydropteroyltri L glutamate C24H34N8O12 + L-Methionine | cytosol | - | k141_16_479 | -
O acetylhomoserine  thiol  lyase | O Acetyl L homoserine + Hydrogen sulfide → Acetate + H+ + L-Homocysteine | cytosol | 2.5.1.49 | k141_16_155 or k141_16_17 or k141_78_1 | -
Homocysteine S-methyltransferase | S-Adenosyl-L-methionine + L-Homocysteine → S-Adenosyl-L-homocysteine + H+ + L-Methionine | cytosol | 2.1.1.10 | k141_73_135 | -
Homocysteine Methyltransferase | L-Homocysteine + S-Methyl-L-methionine → H+ + 2 L-Methionine | cytosol | 2.1.1.10 | - | -
Methionine synthase | 5-Methyltetrahydrofolate + L-Homocysteine → H+ + L-Methionine + 5,6,7,8-Tetrahydrofolate | cytosol | 2.1.1.13 | k141_16_328 | -
5 methyltetrahydropteroyltriglutamate homocysteine S methyltransferase | L-Homocysteine + 5 Methyltetrahydropteroyltri L glutamate C25H36N8O12 → Tetrahydropteroyltri L glutamate C24H34N8O12 + L-Methionine | cytosol | 2.1.1.14 | k141_16_328 | -
O succinylhomoserine lyase  H2S | Hydrogen sulfide + O-Succinyl-L-homoserine ⇌ L-Homocysteine + Succinate + H+ | cytosol | 2.5.1.-, 2.5.1.48 | k141_16_17 or k141_78_1 | -
O-succinylhomoserine lyase (H2S) | Hydrogen sulfide + O-Succinyl-L-homoserine ⇌ H+ + L-Homocysteine + Succinate | cytosol | 2.5.1.-, 2.5.1.48 | k141_16_155 or k141_16_17 | -
L-methionine-S-oxide reductase | L-Methionine Sulfoxide + Reduced thioredoxin → H2O + L-Methionine + Oxidized thioredoxin | cytosol | 1.8.4.13, 1.8.4.14 | - | -
L-methionine-R-sulfoxide reductase | L-methionine-R-sulfoxide + Reduced thioredoxin → H2O + L-Methionine + Oxidized thioredoxin | cytosol | 1.8.4.14 | - | -
Cystathionine b-lyase | L-Cystathionine + H2O → L-Homocysteine + Ammonium + Pyruvate | cytosol | 4.4.1.8 | k141_16_17 or k141_16_189 or k141_16_40 or k141_73_213 | -
O-succinylhomoserine lyase (L-cysteine) | L-Cysteine + O-Succinyl-L-homoserine → L-Cystathionine + H+ + Succinate | cytosol | 2.5.1.48 | k141_16_155 or k141_16_17 or k141_16_40 or k141_78_1 | -
Homoserine O trans acetylase | Acetyl-CoA + L-Homoserine → O Acetyl L homoserine + CoA | cytosol | 2.3.1.31 | k141_16_155 or k141_76_73 | -
Homoserine O-succinyltransferase | L-Homoserine + Succinyl-CoA → CoA + O-Succinyl-L-homoserine | cytosol | 2.3.1.46 | k141_76_73 | -
O succinylhomoserine lyase  elimination   reversible | H2O + O-Succinyl-L-homoserine → 2-Oxobutanoate + H+ + Ammonium + Succinate | cytosol | 2.5.1.48, 4.2.99.9 | k141_16_17 or k141_78_1 | -

Subsystem: Methionine Metabolism